One subsystem of AGORA2 Lactobacillus crispatus ST1, a genome-scale metabolic model of Lactobacillus crispatus ST1, version 2.01: 11 reactions and 13 genes.
Reactions are grouped by the subsystem they have in other AGORA2 strains.

1. Amide hydrolase
   Amide + H2O <=> R total + Ammonium  (cytoplasm)
   Genes: WP_013086210.1 or LCRIS_RS04645

2. D-Glyceraldehyde 3-phosphate phosphatase
   L-arginine + Glyceraldehyde 3-phosphate <=> H+ + L-N2-(2-Carboxyethyl)arginine + phosphate  (cytoplasm)
   Genes: LCRIS_RS01170 or E6A57_RS01200 [WP_005725365.1]

3. Peptidylproline Cis-Trans-Isomerase, EC 5.2.1.8
   Peptidylproline-(Omega=0) <=> Peptidylproline-(Omega=180)  (cytoplasm)
   Genes: WP_005718107.1

4. alcohol:NAD+ oxidoreductase
   2-Hydroxymethylnaphthalene + NAD+ <=> 2-Naphthaldehyde + H+ + NADH  (cytoplasm)
   Genes: LCRIS_RS02450

5. alcohol:NAD+ oxidoreductase
   1-Hydroxymethylnaphthalene + NAD+ <=> 1-Naphthaldehyde + H+ + NADH  (cytoplasm)
   Genes: LCRIS_RS02450

6. Orthophosphoric-monoester phosphohydrolase (alkaline optimum)
   H2O + Phosphate monoester <=> H+ + alcohol + phosphate  (cytoplasm)
   Genes: WP_005724276.1

7. primary_alcohol:NAD+ oxidoreductase
   Primary alcohol + NAD+ <=> Aldehyde + H+ + NADH  (cytoplasm)
   Genes: LCRIS_RS02450

8. [Acetyl-CoA carboxylase] phosphate phosphohydrolase
   [Acetyl-CoA carboxylase] phosphate + H2O <=> [Acetyl-CoA carboxylase] + H+ + phosphate  (cytoplasm)
   Genes: E6A57_RS09190 [WP_005721790.1] or WP_013085694.1 or WP_005718721.1 or WP_013086998.1

9. Secondary_alcohol:NAD+ oxidoreductase
   Secondary alcohol + NAD+ <=> H+ + Ketone + NADH  (cytoplasm)
   Genes: LCRIS_RS02450

10. CTP:D-Tagatose 6-Phosphate 1-Phosphotransferase
   D-tagatofuranose 6-phosphate(2-) + CTP <=> D-tagatofuranose 1,6-bisphosphate(4-) + CDP + H+  (cytoplasm)
   Genes: LCRIS_RS09900 or LCRIS_RS09895

11. ITP:D-Tagatose 6-Phosphate 1-Phosphotransferase
   D-tagatofuranose 6-phosphate(2-) + ITP(3-) <=> D-tagatofuranose 1,6-bisphosphate(4-) + H+ + IDP(3-)  (cytoplasm)
   Genes: LCRIS_RS09895 or LCRIS_RS09900

Subsystem: Miscellaneous